blankName (JBiaggi/GECKO): Transport, vacuole
Organism: Yarrowia lipolytica CLIB122
24 reactions and 3 genes.

1. glutathione transport (1168)
   glutathione [cytoplasm] → glutathione [vacuole] Closed in the default model.

2. glycogen vacuolar 'transport' via autophagy (1174)
   glycogen [cytoplasm] → glycogen [vacuole] Closed in the default model.

3. glucose transport, vacuolar (1805)
   D-glucose [cytoplasm] → D-glucose [vacuole] Closed in the default model.

4. phosphate transport (2008)
   phosphate [cytoplasm] → phosphate [vacuole] Closed in the default model.

5. trehalose vacuolar transport (2080)
   trehalose [cytoplasm] → trehalose [vacuole] Closed in the default model.

6. water diffusion (2099)
   H2O [cytoplasm] → H2O [vacuole] Closed in the default model.

7. L-asparagine transport (1187)
   H+_p+1 [vacuole] + L-asparagine [cytoplasm] → H+_p+1 [cytoplasm] + L-asparagine [vacuole] Closed in the default model.

8. H+ diffusion (1831)
   H+_p+1 [cytoplasm] → H+_p+1 [vacuole] Closed in the default model.

9. L-aspartate transport (1188)
   H+_p+1 [vacuole] + L-asparagine [vacuole] → H+_p+1 [cytoplasm] + L-asparagine [cytoplasm] Closed in the default model.

10. L-aspartate transport (1189)
   H+_p+1 [vacuole] + L-aspartate [vacuole] → H+_p+1 [cytoplasm] + L-aspartate [cytoplasm] Closed in the default model.

11. L-glutamate transport (1195)
   H+_p+1 [vacuole] + L-glutamate [vacuole] → H+_p+1 [cytoplasm] + L-glutamate [cytoplasm] Closed in the default model.

12. L-glutamine transport (1197)
   H+_p+1 [vacuole] + L-glutamine [cytoplasm] → H+_p+1 [cytoplasm] + L-glutamine [vacuole] Closed in the default model.

13. L-glutamine transport (1198)
   H+_p+1 [vacuole] + L-glutamine [vacuole] → H+_p+1 [cytoplasm] + L-glutamine [cytoplasm] Closed in the default model.

14. L-isoleucine transport (1203)
   H+_p+1 [vacuole] + L-isoleucine [cytoplasm] → H+_p+1 [cytoplasm] + L-isoleucine [vacuole]

15. L-isoleucine transport (1204)
   H+_p+1 [vacuole] + L-isoleucine [vacuole] → H+_p+1 [cytoplasm] + L-isoleucine [cytoplasm] Closed in the default model.

16. L-leucine transport, vacuoluar (1209)
   H+_p+1 [vacuole] + L-leucine [cytoplasm] → H+_p+1 [cytoplasm] + L-leucine [vacuole] Closed in the default model.

17. L-leucine transport, vacuoluar (1210)
   H+_p+1 [vacuole] + L-leucine [vacuole] → H+_p+1 [cytoplasm] + L-leucine [cytoplasm] Closed in the default model.

18. L-tyrosine transport (1221)
   H+_p+1 [vacuole] + L-tyrosine [cytoplasm] → H+_p+1 [cytoplasm] + L-tyrosine [vacuole] Closed in the default model.

19. L-tyrosine transport (1222)
   H+_p+1 [vacuole] + L-tyrosine [vacuole] → H+_p+1 [cytoplasm] + L-tyrosine [cytoplasm] Closed in the default model.

20. putrescine transport (1252)
   H+_p+1 [vacuole] + putrescine [cytoplasm] → H+_p+1 [cytoplasm] + putrescine [vacuole] Closed in the default model.

21. spermidine transport (1261)
   H+_p+1 [vacuole] + spermidine [cytoplasm] → H+_p+1 [cytoplasm] + spermidine [vacuole] Closed in the default model.

22. spermine transport (1263_EXP_1)
   H+_p+1 [vacuole] + spermine [cytoplasm] + 54.5189 prot_Q6CDU4 [cytoplasm] → H+_p+1 [cytoplasm] + spermine [vacuole]
   Genes: YALI0B21142g Closed in the default model.

23. spermine transport (1263_EXP_2)
   H+_p+1 [vacuole] + spermine [cytoplasm] + 2.72322 prot_Q6CGW3 [cytoplasm] → H+_p+1 [cytoplasm] + spermine [vacuole]
   Genes: YALI0A15576g Closed in the default model.

24. spermine transport (1263_EXP_3)
   H+_p+1 [vacuole] + spermine [cytoplasm] + 32.0132 prot_Q6C2K7 [cytoplasm] → H+_p+1 [cytoplasm] + spermine [vacuole]
   Genes: YALI0F07062g Closed in the default model.